A KEGG organism pathway
Organism: Streptomyces noursei ATCC 11455 (Prokaryotes > Bacteria > Actinomycetota > Streptomyces)
The steps and any description are KEGG's general ones. This genome's genes are matched to them by orthology.

[Reaction sequence 1]
1) Phosphatidylethanolamine => Phosphatidyl-N-methylethanolamine. S-Adenosyl-L-methionine + Phosphatidylethanolamine <=> S-Adenosyl-L-homocysteine + Phosphatidyl-N-methylethanolamine (R02056, EC 2.1.1.17). Catalysed by phosphatidylethanolamine/phosphatidyl-N-methylethanolamine N-methyltransferase: SNOUR_03660.
2) Phosphatidyl-N-methylethanolamine => Phosphatidyl-N-dimethylethanolamine. S-Adenosyl-L-methionine + Phosphatidyl-N-methylethanolamine <=> S-Adenosyl-L-homocysteine + Phosphatidyl-N-dimethylethanolamine (R03424, EC 2.1.1.71). Catalysed by phosphatidylethanolamine/phosphatidyl-N-methylethanolamine N-methyltransferase: SNOUR_03660.
3) Phosphatidyl-N-dimethylethanolamine => Phosphatidylcholine. S-Adenosyl-L-methionine + Phosphatidyl-N-dimethylethanolamine <=> S-Adenosyl-L-homocysteine + Phosphatidylcholine (R01320, EC 2.1.1.71). Catalysed by phosphatidylethanolamine/phosphatidyl-N-methylethanolamine N-methyltransferase: SNOUR_03660.

[Reaction sequence 2]
1) Phosphatidate => CDP-diacylglycerol. CTP + Phosphatidate <=> Diphosphate + CDP-diacylglycerol (R01799, EC 2.7.7.41). Catalysed by phosphatidate cytidylyltransferase: SNOUR_13535.
2) CDP-diacylglycerol => Phosphatidylserine. CDP-diacylglycerol + L-Serine <=> CMP + Phosphatidylserine (R01800, EC 2.7.8.8). Catalysed by CDP-diacylglycerol---serine O-phosphatidyltransferase: SNOUR_10755.
3) Phosphatidylserine => Phosphatidylethanolamine. Phosphatidylserine <=> Phosphatidylethanolamine + CO2 (R02055, EC 4.1.1.65). Catalysed by phosphatidylserine decarboxylase: psd (SNOUR_10750).

[Further reactions]
* Phosphatidylcholine => Choline phosphate + 1,2-Diacyl-sn-glycerol. Phosphatidylcholine + H2O <=> 1,2-Diacyl-sn-glycerol + Choline phosphate (R01312, EC 3.1.4.3). Catalysed by phospholipase C: SNOUR_04890, plcN (SNOUR_11510), SNOUR_14125, SNOUR_22720.
* sn-Glycero-3-phosphocholine => sn-Glycerol 3-phosphate + Choline. sn-Glycero-3-phosphocholine + H2O <=> Choline + sn-Glycerol 3-phosphate (R01030, EC 3.1.4.46). Catalysed by glycerophosphoryl diester phosphodiesterase: SNOUR_06575, SNOUR_19340, SNOUR_20390, SNOUR_30545, SNOUR_32625, SNOUR_33345.
* sn-Glycerol 3-phosphate <=> Glycerone phosphate. sn-Glycerol 3-phosphate + NAD+ <=> Glycerone phosphate + NADH + H+ (R00842, EC 1.1.1.94). Catalysed by glycerol-3-phosphate dehydrogenase (NAD(P)+): gpsA (SNOUR_13810).
* 1-Acyl-sn-glycerol 3-phosphate => Phosphatidate. Phosphatidate + CoA <=> 1-Acyl-sn-glycerol 3-phosphate + Acyl-CoA (R02241, EC 2.3.1.51). Catalysed by 1-acyl-sn-glycerol-3-phosphate acyltransferase: SNOUR_05785, SNOUR_29745, SNOUR_31505, SNOUR_32620.
* Glycerone phosphate => sn-Glycerol 1-phosphate. sn-Glycerol 1-phosphate + NAD+ <=> Glycerone phosphate + NADH + H+ (R05679, EC 1.1.1.261). Catalysed by glycerol-1-phosphate dehydrogenase [NAD(P)+]: SNOUR_08905.
* Glycerone phosphate => sn-Glycerol 1-phosphate. sn-Glycerol 1-phosphate + NADP+ <=> Glycerone phosphate + NADPH + H+ (R05680, EC 1.1.1.261). Catalysed by glycerol-1-phosphate dehydrogenase [NAD(P)+]: SNOUR_08905.
* sn-Glycerol 3-phosphate <=> Glycerone phosphate. sn-Glycerol 3-phosphate + NADP+ <=> Glycerone phosphate + NADPH + H+ (R00844, EC 1.1.1.94). Catalysed by glycerol-3-phosphate dehydrogenase (NAD(P)+): gpsA.
* sn-Glycerol 3-phosphate <=> Glycerone phosphate. sn-Glycerol 3-phosphate + FAD <=> Glycerone phosphate + FADH2 (R00848, EC 1.1.5.3). Catalysed by glycerol-3-phosphate dehydrogenase: glpD2 (SNOUR_23565), SNOUR_32105.
* Phosphatidylethanolamine => Ethanolamine phosphate + 1,2-Diacyl-sn-glycerol. Phosphatidylethanolamine + H2O <=> 1,2-Diacyl-sn-glycerol + Ethanolamine phosphate (R02052, EC 3.1.4.3). Catalysed by phospholipase C: SNOUR_04890, plcN, SNOUR_14125, SNOUR_22720.
* sn-Glycero-3-phosphoethanolamine => Ethanolamine + sn-Glycerol 3-phosphate. sn-Glycero-3-phosphoethanolamine + H2O <=> Ethanolamine + sn-Glycerol 3-phosphate (R01470, EC 3.1.4.46). Catalysed by glycerophosphoryl diester phosphodiesterase: SNOUR_06575, SNOUR_19340, SNOUR_20390, SNOUR_30545, SNOUR_32625, SNOUR_33345.
* CDP-diacylglycerol => Phosphatidylglycerophosphate. CDP-diacylglycerol + sn-Glycerol 3-phosphate <=> CMP + Phosphatidylglycerophosphate (R01801, EC 2.7.8.5). Catalysed by CDP-diacylglycerol---glycerol-3-phosphate 3-phosphatidyltransferase: SNOUR_13015.
* Phosphatidylglycerol => 1,2-Diacyl-sn-glycerol + 1,2-Diacyl-sn-glycerol. Phosphatidylglycerol + H2O <=> 1,2-Diacyl-sn-glycerol + sn-Glycerol 3-phosphate (R02027, EC 3.1.4.3). Catalysed by phospholipase C: SNOUR_04890, plcN, SNOUR_14125, SNOUR_22720.
* CDP-diacylglycerol + Phosphatidylglycerol => Cardiolipin. Phosphatidylglycerol + CDP-diacylglycerol <=> Cardiolipin + CMP (R02030, EC 2.7.8.41). Catalysed by cardiolipin synthase (CMP-forming): SNOUR_34375.

This pathway is Glycerophospholipid metabolism - Streptomyces noursei ATCC 11455.
KEGG pathway snr00564
Class: Metabolism > Lipid metabolism

[Modules complete in this genome]
* Phosphatidylcholine (PC) biosynthesis, PE => PC (M00091)
* Phosphatidylethanolamine (PE) biosynthesis, PA => PS => PE (M00093)
